Fructose and mannose metabolism in Komagataella phaffii GS115
Subsystem of P. pastoris model iMT1026 v3 (ymorningrock/ferulic-acid-tolerance), a genome-scale metabolic model of Komagataella phaffii GS115. It holds 3 reactions and 7 genes.

1. mannose-1-phosphate guanylyltransferase (GDP) (MAN1PT2), EC 2.7.7.22
   H+ + GDP + D-Mannose 1-phosphate <-> Phosphate + GDP-D-mannose  (cytosol)
   Genes: PAS_chr2-1_0093 or PAS_chr3_0870

2. D-Glucitol:NAD+ 2-oxidoreductase (SBTK6), EC 2.7.1.1
   ATP + D-Sorbitol -> H+ + ADP + D-Sorbitol 6-phosphate  (cytosol)
   Genes: PAS_chr3_1192 or PAS_chr4_0624 or PAS_chr1-4_0447 or PAS_chr1-4_0561

3. sorbitol-6-phosphate dehydrogenase (SBTPD), EC 1.1.1.140
   NAD+ + D-Sorbitol 6-phosphate <-> H+ + NADH + D-Fructose 6-phosphate  (cytosol)
   Genes: PAS_chr1-1_0490